# Biosynthesis of cofactors - Glutamicibacter ectropisis
KEGG pathway gey01240
Organism: Glutamicibacter ectropisis (Prokaryotes > Bacteria > Actinomycetota > Glutamicibacter)
Projected from a reference pathway through KEGG orthologs, so not all of it need apply to this organism.
Only part of this genome's gene assignments is listed here.
Class: Pathway map

[Lipoic acid biosynthesis, plants and bacteria, octanoyl-ACP => dihydrolipoyl-E2/H (module M00881, complete in this genome)]
1. Octanoyl-[acp] => [Lipoyl-carrier protein E2]-N6-octanoyl-L-lysine. Octanoyl-[acp] + Lipoyl-carrier protein E2 <=> [Lipoyl-carrier protein E2]-N6-octanoyl-L-lysine + Acyl-carrier protein (R12427, EC 2.3.1.181). Catalysed by lipoyl(octanoyl) transferase: lipB (QMQ05_10040).
2. [Lipoyl-carrier protein E2]-N6-octanoyl-L-lysine => Enzyme N6-(dihydrolipoyl)lysine. [Lipoyl-carrier protein E2]-N6-octanoyl-L-lysine + [Fe-S] cluster scaffold protein carrying a [4Fe-4S]2+ cluster + 2 S-Adenosyl-L-methionine + 2 Reduced [2Fe-2S] ferredoxin + 8 H+ <=> Enzyme N6-(dihydrolipoyl)lysine + [Fe-S] cluster scaffold protein + 2 Hydrogen sulfide + 4 Fe2+ + 2 L-Methionine + 2 5'-Deoxyadenosine + 2 Oxidized [2Fe-2S] ferredoxin (R12423, EC 2.8.1.8). Catalysed by lipoyl synthase: lipA (QMQ05_10045).
3. From the substrate of step 1: Octanoyl-[acp] => [Glycine cleavage system H]-N6-octanoyl-L-lysine. Octanoyl-[acp] + Glycine cleavage system H <=> [Glycine cleavage system H]-N6-octanoyl-L-lysine + Acyl-carrier protein (R12428, EC 2.3.1.181). Catalysed by lipoyl(octanoyl) transferase: lipB.
4. [Glycine cleavage system H]-N6-octanoyl-L-lysine => Dihydrolipoylprotein. [Glycine cleavage system H]-N6-octanoyl-L-lysine + [Fe-S] cluster scaffold protein carrying a [4Fe-4S]2+ cluster + 2 S-Adenosyl-L-methionine + 2 Reduced [2Fe-2S] ferredoxin + 8 H+ <=> Dihydrolipoylprotein + [Fe-S] cluster scaffold protein + 2 Hydrogen sulfide + 4 Fe2+ + 2 L-Methionine + 2 5'-Deoxyadenosine + 2 Oxidized [2Fe-2S] ferredoxin (R12424, EC 2.8.1.8). Catalysed by lipoyl synthase: lipA.

[Coenzyme A biosynthesis, pantothenate => CoA (module M00120, complete in this genome)]
1. Pantothenate => D-4'-Phosphopantothenate. ATP + Pantothenate <=> ADP + D-4'-Phosphopantothenate (R03018, EC 2.7.1.33). Catalysed by type I pantothenate kinase: coaA (QMQ05_11420).
2. D-4'-Phosphopantothenate => (R)-4'-Phosphopantothenoyl-L-cysteine. Reaction R04230 or R04231.
3. (R)-4'-Phosphopantothenoyl-L-cysteine => Pantetheine 4'-phosphate. Reaction R03269.
4. Pantetheine 4'-phosphate => Dephospho-CoA. ATP + Pantetheine 4'-phosphate <=> Diphosphate + Dephospho-CoA (R03035, EC 2.7.7.3). Catalysed by pantetheine-phosphate adenylyltransferase: coaD (QMQ05_07150).
5. Dephospho-CoA => CoA. ATP + Dephospho-CoA <=> ADP + CoA (R00130, EC 2.7.1.24). Catalysed by dephospho-CoA kinase: coaE (QMQ05_09505).

[Adenine ribonucleotide biosynthesis, IMP => ADP,ATP (module M00049, complete in this genome)]
1. IMP => N6-(1,2-Dicarboxyethyl)-AMP. Reaction R01135.
2. N6-(1,2-Dicarboxyethyl)-AMP => AMP. N6-(1,2-Dicarboxyethyl)-AMP <=> Fumarate + AMP (R01083, EC 4.3.2.2). Catalysed by adenylosuccinate lyase: purB (QMQ05_14395).
3. AMP => ADP. Reaction R00127 or R00333.
4. ADP => ATP. ATP + NDP <=> ADP + Nucleoside triphosphate (R00331, EC 2.7.4.6). Catalysed by nucleoside-diphosphate kinase: ndk (QMQ05_08990).

[Heme biosynthesis, plants and bacteria, glutamate => heme (module M00121, partly present)]
1. L-Glutamate => L-Glutamyl-tRNA(Glu). tRNA(Glu) + L-Glutamate + ATP <=> L-Glutamyl-tRNA(Glu) + Diphosphate + AMP (R05578, EC 6.1.1.17). Catalysed by glutamyl-tRNA synthetase: gluQRS (QMQ05_01895), gltX (QMQ05_07050).
2. L-Glutamyl-tRNA(Glu) => (S)-4-Amino-5-oxopentanoate. Reaction R04109.
3. (S)-4-Amino-5-oxopentanoate => 5-Aminolevulinate. 5-Aminolevulinate <=> (S)-4-Amino-5-oxopentanoate (R02272, EC 5.4.3.8). Catalysed by glutamate-1-semialdehyde 2,1-aminomutase: hemL (QMQ05_10520).
4. 5-Aminolevulinate => Porphobilinogen. 2 5-Aminolevulinate <=> Porphobilinogen + 2 H2O (R00036, EC 4.2.1.24). Catalysed by porphobilinogen synthase: hemB (QMQ05_10525).
5. Porphobilinogen => Hydroxymethylbilane. 4 Porphobilinogen + H2O <=> Hydroxymethylbilane + 4 Ammonia (R00084, EC 2.5.1.61). Catalysed by hydroxymethylbilane synthase: hemC (QMQ05_10535).
6. Hydroxymethylbilane => Uroporphyrinogen III. Reaction R03165.
7. Uroporphyrinogen III => Coproporphyrinogen III. Uroporphyrinogen III <=> Coproporphyrinogen III + 4 CO2 (R03197, EC 4.1.1.37). Catalysed by uroporphyrinogen decarboxylase: hemE (QMQ05_10555).
8. Coproporphyrinogen III => Protoporphyrinogen IX. Reaction R03220 or R06895.
9. Protoporphyrinogen IX => Protoporphyrin. Protoporphyrinogen IX + 3 Oxygen <=> Protoporphyrin + 3 Hydrogen peroxide (R03222, EC 1.3.3.4). Catalysed by protoporphyrinogen/coproporphyrinogen III oxidase: hemG (QMQ05_10550).
10. Protoporphyrin => Heme. Reaction R00310.

[Siroheme biosynthesis, glutamyl-tRNA => siroheme (module M00846, partly present)]
1. L-Glutamyl-tRNA(Glu) => (S)-4-Amino-5-oxopentanoate. Reaction R04109.
2. (S)-4-Amino-5-oxopentanoate => 5-Aminolevulinate. Reaction R02272 (hemL), as in step 3 of module M00121.
3. 5-Aminolevulinate => Porphobilinogen. Reaction R00036 (hemB), as in step 4 of module M00121.
4. Porphobilinogen => Hydroxymethylbilane. Reaction R00084 (hemC), as in step 5 of module M00121.
5. Hydroxymethylbilane => Uroporphyrinogen III. Reaction R03165.
6. Uroporphyrinogen III => Precorrin 2. 2 S-Adenosyl-L-methionine + Uroporphyrinogen III <=> 2 S-Adenosyl-L-homocysteine + Precorrin 2 (R03194, EC 2.1.1.107). Catalysed by uroporphyrin-III C-methyltransferase / precorrin-2 dehydrogenase / sirohydrochlorin ferrochelatase: cobA (QMQ05_13565); uroporphyrin-III C-methyltransferase: cobA (QMQ05_09050).
7. Precorrin 2 => Sirohydrochlorin. Precorrin 2 + NAD+ <=> Sirohydrochlorin + NADH + H+ (R03947, EC 1.3.1.76). Catalysed by uroporphyrin-III C-methyltransferase / precorrin-2 dehydrogenase / sirohydrochlorin ferrochelatase: cobA.
8. Sirohydrochlorin => Siroheme. Siroheme + 2 H+ <=> Fe2+ + Sirohydrochlorin (R02864, EC 4.99.1.4). Catalysed by uroporphyrin-III C-methyltransferase / precorrin-2 dehydrogenase / sirohydrochlorin ferrochelatase: cobA.

[NAD biosynthesis, tryptophan => quinolinate => NAD (module M00912, partly present)]
1. L-Tryptophan => L-Formylkynurenine. L-Tryptophan + Oxygen <=> L-Formylkynurenine (R00678, EC 1.13.11.11). Catalysed by tryptophan 2,3-dioxygenase: kynA (QMQ05_03085).
2. L-Formylkynurenine => L-Kynurenine. Reaction R01959.
3. L-Kynurenine => 3-Hydroxy-L-kynurenine. Reaction R01960.
4. 3-Hydroxy-L-kynurenine => 3-Hydroxyanthranilate. 3-Hydroxy-L-kynurenine + H2O <=> 3-Hydroxyanthranilate + L-Alanine (R02668, EC 3.7.1.3). Catalysed by kynureninase: kynU (QMQ05_01125).
5. 3-Hydroxyanthranilate => 2-Amino-3-carboxymuconate semialdehyde. Reaction R02665.
6. 2-Amino-3-carboxymuconate semialdehyde => Quinolinate. Quinolinate + H2O <=> 2-Amino-3-carboxymuconate semialdehyde (R04293). Non-enzymatic.
7. Quinolinate => Nicotinate D-ribonucleotide. Nicotinate D-ribonucleotide + Diphosphate + CO2 <=> Quinolinate + 5-Phospho-alpha-D-ribose 1-diphosphate (R03348, EC 2.4.2.19). Catalysed by nicotinate-nucleotide pyrophosphorylase (carboxylating): nadC (QMQ05_06525).
8. Nicotinate D-ribonucleotide => Deamino-NAD+. ATP + Nicotinate D-ribonucleotide <=> Diphosphate + Deamino-NAD+ (R03005, EC 2.7.7.18). Catalysed by nicotinate-nucleotide adenylyltransferase: nadD (QMQ05_08930).
9. Deamino-NAD+ => NAD+. ATP + Deamino-NAD+ + Ammonia <=> AMP + Diphosphate + NAD+ (R00189, EC 6.3.1.5). Catalysed by NAD+ synthase: nadE (QMQ05_01040).

[Thiamine biosynthesis, archaea, AIR (+ NAD+) => TMP/TPP (module M00896, partly present)]
1. Glycine + NAD+ => ADP-5-ethyl-4-methylthiazole-2-carboxylate. Reaction R12026.
2. ADP-5-ethyl-4-methylthiazole-2-carboxylate => 2-(2-Carboxy-4-methylthiazol-5-yl)ethyl phosphate. Reaction R10711.
3. New starting compound: Aminoimidazole ribotide => 4-Amino-2-methyl-5-(phosphooxymethyl)pyrimidine. Aminoimidazole ribotide + S-Adenosyl-L-methionine <=> 4-Amino-2-methyl-5-(phosphooxymethyl)pyrimidine + 5'-Deoxyadenosine + L-Methionine + Formate + CO (R03472, EC 4.1.99.17). Catalysed by phosphomethylpyrimidine synthase: thiC (QMQ05_11875).
4. 4-Amino-2-methyl-5-(phosphooxymethyl)pyrimidine => 4-Amino-5-hydroxymethyl-2-methylpyrimidine diphosphate. ATP + 4-Amino-2-methyl-5-(phosphooxymethyl)pyrimidine <=> ADP + 4-Amino-5-hydroxymethyl-2-methylpyrimidine diphosphate (R04509, EC 2.7.4.7). Catalysed by hydroxymethylpyrimidine kinase / phosphomethylpyrimidine kinase / thiamine-phosphate diphosphorylase: thiD (QMQ05_00345).
5. 4-Amino-5-hydroxymethyl-2-methylpyrimidine diphosphate + 2-(2-Carboxy-4-methylthiazol-5-yl)ethyl phosphate => Thiamin monophosphate. 4-Amino-5-hydroxymethyl-2-methylpyrimidine diphosphate + 2-(2-Carboxy-4-methylthiazol-5-yl)ethyl phosphate <=> Thiamin monophosphate + Diphosphate + CO2 (R10712, EC 2.5.1.3). Catalysed by thiamine-phosphate pyrophosphorylase: thiE (QMQ05_00350); hydroxymethylpyrimidine kinase / phosphomethylpyrimidine kinase / thiamine-phosphate diphosphorylase: thiD.
6. Thiamin monophosphate => Thiamin diphosphate. ATP + Thiamin monophosphate <=> ADP + Thiamin diphosphate (R00617, EC 2.7.4.16). Catalysed by thiamine-monophosphate kinase: thiL (QMQ05_07075).

[Pyrimidine ribonucleotide biosynthesis, UMP => UDP/UTP,CDP/CTP (module M00052, partly present)]
1. UMP <=> UDP. ATP + UMP <=> ADP + UDP (R00158, EC 2.7.4.22). Catalysed by uridylate kinase: pyrH (QMQ05_04450).
2. UDP <=> UTP. ATP + UDP <=> ADP + UTP (R00156, EC 2.7.4.6). Catalysed by nucleoside-diphosphate kinase: ndk.
3. UTP => CTP. Reaction R00571 or R00573.
4. CTP <=> CDP. ATP + CDP <=> ADP + CTP (R00570, EC 2.7.4.6). Catalysed by nucleoside-diphosphate kinase: ndk.

[Pantothenate biosynthesis, 2-oxoisovalerate/spermine => pantothenate (module M00913, partly present)]
1. 3-Methyl-2-oxobutanoic acid => 2-Dehydropantoate. 5,10-Methylenetetrahydrofolate + 3-Methyl-2-oxobutanoic acid + H2O <=> Tetrahydrofolate + 2-Dehydropantoate (R01226, EC 2.1.2.11). Catalysed by 3-methyl-2-oxobutanoate hydroxymethyltransferase: panB (QMQ05_10085).
2. 2-Dehydropantoate => (R)-Pantoate. Reaction R02472.
3. New starting compound: Spermine => 3-Aminopropanal. Reaction R09076.
4. 3-Aminopropanal => beta-Alanine. 3-Aminopropanal + NAD+ + H2O <=> beta-Alanine + NADH + H+ (R00904, EC 1.2.1.3). Catalysed by aldehyde dehydrogenase (NAD+): QMQ05_00370.
5. (R)-Pantoate + beta-Alanine => Pantothenate. ATP + (R)-Pantoate + beta-Alanine <=> AMP + Diphosphate + Pantothenate (R02473, EC 6.3.2.1). Catalysed by pantoate--beta-alanine ligase: panC (QMQ05_00535).

[C1-unit interconversion, prokaryotes (module M00140, partly present)]
1. Tetrahydrofolate => 5,10-Methylenetetrahydrofolate. 5,10-Methylenetetrahydrofolate + Glycine + H2O <=> Tetrahydrofolate + L-Serine (R00945, EC 2.1.2.1). Catalysed by glycine hydroxymethyltransferase: glyA (QMQ05_12960), glyA (QMQ05_15575).
2. 5,10-Methylenetetrahydrofolate <=> 5,10-Methenyltetrahydrofolate. Reaction R01220.
3. 5,10-Methenyltetrahydrofolate <=> 10-Formyltetrahydrofolate. Reaction R01655.
4. 10-Formyltetrahydrofolate => Tetrahydrofolate. Tetrahydrofolate + Formate + ATP <=> ADP + Orthophosphate + 10-Formyltetrahydrofolate (R00943, EC 6.3.4.3). Catalysed by formate--tetrahydrofolate ligase: QMQ05_03185.

[Further reactions]
Isochorismate => 2-Succinyl-5-enolpyruvyl-6-hydroxy-3-cyclohexene-1-carboxylate. Isochorismate + 2-Oxoglutarate <=> 2-Succinyl-5-enolpyruvyl-6-hydroxy-3-cyclohexene-1-carboxylate + CO2 (R08165, EC 2.2.1.9). Catalysed by 2-succinyl-5-enolpyruvyl-6-hydroxy-3-cyclohexene-1-carboxylate synthase: menD (QMQ05_11985).
3-Ketoglutaryl-[acp] methyl ester => 3-Hydroxyglutaryl-[acp] methyl ester. 3-Ketoglutaryl-[acp] methyl ester + NADPH + H+ <=> 3-Hydroxyglutaryl-[acp] methyl ester + NADP+ (R10116, EC 1.1.1.100). Catalysed by 3-oxoacyl-[acyl-carrier protein] reductase: QMQ05_07775.
3-Ketopimeloyl-[acp] methyl ester => 3-Hydroxypimeloyl-[acp] methyl ester. 3-Ketopimeloyl-[acp] methyl ester + NADPH + H+ <=> 3-Hydroxypimeloyl-[acp] methyl ester + NADP+ (R10120, EC 1.1.1.100). Catalysed by 3-oxoacyl-[acyl-carrier protein] reductase: QMQ05_07775.
GTP => 2,5-Diamino-6-(5-phospho-D-ribosylamino)pyrimidin-4(3H)-one. GTP + 4 H2O <=> Formate + 2,5-Diamino-6-(5-phospho-D-ribosylamino)pyrimidin-4(3H)-one + 2 Orthophosphate (R00425, EC 3.5.4.25). Catalysed by 3,4-dihydroxy 2-butanone 4-phosphate synthase / GTP cyclohydrolase II: ribB (QMQ05_09665).
2,5-Diamino-6-(5-phospho-D-ribosylamino)pyrimidin-4(3H)-one => 5-Amino-6-(5'-phosphoribosylamino)uracil. 2,5-Diamino-6-(5-phospho-D-ribosylamino)pyrimidin-4(3H)-one + H2O <=> 5-Amino-6-(5'-phosphoribosylamino)uracil + Ammonia (R03459, EC 3.5.4.26). Catalysed by diaminohydroxyphosphoribosylaminopyrimidine deaminase / 5-amino-6-(5-phosphoribosylamino)uracil reductase: ribD (QMQ05_09675).
5-Amino-6-(5'-phosphoribosylamino)uracil => 5-Amino-6-(5'-phospho-D-ribitylamino)uracil. 5-Amino-6-(5'-phospho-D-ribitylamino)uracil + NADP+ <=> 5-Amino-6-(5'-phosphoribosylamino)uracil + NADPH + H+ (R03458, EC 1.1.1.193). Catalysed by diaminohydroxyphosphoribosylaminopyrimidine deaminase / 5-amino-6-(5-phosphoribosylamino)uracil reductase: ribD.
D-Ribulose 5-phosphate => L-3,4-Dihydroxybutan-2-one 4-phosphate. D-Ribulose 5-phosphate <=> L-3,4-Dihydroxybutan-2-one 4-phosphate + Formate (R07281, EC 4.1.99.12). Catalysed by 3,4-dihydroxy 2-butanone 4-phosphate synthase / GTP cyclohydrolase II: ribB.
Coproporphyrinogen III => Coproporphyrin III. Coproporphyrinogen III + 3 Oxygen <=> Coproporphyrin III + 3 Hydrogen peroxide (R04178, EC 1.3.3.15). Catalysed by protoporphyrinogen/coproporphyrinogen III oxidase: hemG.
Glycine => Iminoglycine. Glycine + Oxygen <=> Iminoglycine + Hydrogen peroxide (R07463, EC 1.4.3.19). Catalysed by glycine oxidase: thiO (QMQ05_10790).
D-Fructose 6-phosphate => D-Mannose 6-phosphate. D-Mannose 6-phosphate <=> D-Fructose 6-phosphate (R00772, EC 5.3.1.8). Catalysed by mannose-6-phosphate isomerase: manA (QMQ05_03690).
6-(Hydroxymethyl)-7,8-dihydropterin => Dihydropteroate. 6-(Hydroxymethyl)-7,8-dihydropterin + 4-Aminobenzoate <=> Dihydropteroate + H2O (R03066, EC 2.5.1.15). Catalysed by dihydropteroate synthase: folP (QMQ05_00505), folP (QMQ05_10375).
6-Hydroxymethyl-7,8-dihydropterin diphosphate => Dihydropteroate. 6-Hydroxymethyl-7,8-dihydropterin diphosphate + 4-Aminobenzoate <=> Diphosphate + Dihydropteroate (R03067, EC 2.5.1.15). Catalysed by dihydropteroate synthase: folP.
D-Glucose 1-phosphate => UDP-glucose. UTP + D-Glucose 1-phosphate <=> Diphosphate + UDP-glucose (R00289, EC 2.7.7.9). Catalysed by UTP--glucose-1-phosphate uridylyltransferase: galU (QMQ05_07155).
UDP-glucose => UDP-glucuronate. UDP-glucose + H2O + 2 NAD+ <=> UDP-glucuronate + 2 NADH + 2 H+ (R00286, EC 1.1.1.22). Catalysed by UDPglucose 6-dehydrogenase: QMQ05_11440.
2-Oxo-3-hydroxy-4-phosphobutanoate <=> O-Phospho-4-hydroxy-L-threonine. O-Phospho-4-hydroxy-L-threonine + 2-Oxoglutarate <=> 2-Oxo-3-hydroxy-4-phosphobutanoate + L-Glutamate (R05085, EC 2.6.1.52). Catalysed by phosphoserine aminotransferase: serC (QMQ05_02840).
L-Glutamine => Carbamoyl phosphate. 2 ATP + L-Glutamine + HCO3- + H2O <=> 2 ADP + Orthophosphate + L-Glutamate + Carbamoyl phosphate (R00575, EC 6.3.5.5). Catalysed by carbamoyl-phosphate synthase large subunit: carB (QMQ05_08400); carbamoyl-phosphate synthase small subunit: carA (QMQ05_08405).
N-Carbamoyl-L-aspartate => (S)-Dihydroorotate. (S)-Dihydroorotate + H2O <=> N-Carbamoyl-L-aspartate (R01993, EC 3.5.2.3). Catalysed by dihydroorotase: QMQ05_08415.
Orotate + 5-Phospho-alpha-D-ribose 1-diphosphate => Orotidine 5'-phosphate. Orotidine 5'-phosphate + Diphosphate <=> Orotate + 5-Phospho-alpha-D-ribose 1-diphosphate (R01870, EC 2.4.2.10). Catalysed by orotate phosphoribosyltransferase: pyrE (QMQ05_01050).
Orotidine 5'-phosphate => UMP. Orotidine 5'-phosphate <=> UMP + CO2 (R00965, EC 4.1.1.23). Catalysed by orotidine-5'-phosphate decarboxylase: pyrF (QMQ05_08395).
Dethiobiotin => Biotin. Dethiobiotin + Sulfur donor + 2 S-Adenosyl-L-methionine + 2 e- + 2 H+ <=> Biotin + 2 L-Methionine + 2 5'-Deoxyadenosine (R01078, EC 2.8.1.6). Catalysed by biotin synthase: bioB (QMQ05_04370).
Iminoaspartate => Quinolinate. Quinolinate + 2 H2O + Orthophosphate <=> Iminoaspartate + Glycerone phosphate (R04292, EC 2.5.1.72). Catalysed by quinolinate synthase: nadA (QMQ05_06515).
GTP => (8S)-3',8-Cyclo-7,8-dihydroguanosine 5'-triphosphate. GTP + S-Adenosyl-L-methionine + Reduced acceptor <=> (8S)-3',8-Cyclo-7,8-dihydroguanosine 5'-triphosphate + 5'-Deoxyadenosine + L-Methionine + Acceptor (R09394, EC 4.1.99.22). Catalysed by GTP 3',8-cyclase: moaA (QMQ05_02325).
(8S)-3',8-Cyclo-7,8-dihydroguanosine 5'-triphosphate => Precursor Z. (8S)-3',8-Cyclo-7,8-dihydroguanosine 5'-triphosphate + H2O <=> Precursor Z + Diphosphate (R11372, EC 4.6.1.17). Catalysed by cyclic pyranopterin monophosphate synthase: moaC (QMQ05_02275).
D-Ribose 5-phosphate + D-Glyceraldehyde 3-phosphate + L-Glutamine => Pyridoxal phosphate. D-Ribose 5-phosphate + D-Glyceraldehyde 3-phosphate + L-Glutamine <=> Pyridoxal phosphate + L-Glutamate + 3 H2O + Orthophosphate (R10089, EC 4.3.3.6). Catalysed by pyridoxal 5'-phosphate synthase pdxS subunit: pdxS (QMQ05_08615); pyridoxal 5'-phosphate synthase pdxT subunit: pdxT (QMQ05_08580).
Chorismate => 4-Amino-4-deoxychorismate. Chorismate + L-Glutamine <=> 4-Amino-4-deoxychorismate + L-Glutamate (R01716, EC 2.6.1.85). Catalysed by para-aminobenzoate synthetase: pabB (QMQ05_12555).
GTP => 7,8-Dihydroneopterin 3'-triphosphate. GTP + H2O <=> 7,8-Dihydroneopterin 3'-triphosphate + Formate (R00424, EC 3.5.4.16). Catalysed by GTP cyclohydrolase IA: folE (QMQ05_00500).
4-Methyl-5-(2-phosphooxyethyl)thiazole + 4-Amino-5-hydroxymethyl-2-methylpyrimidine diphosphate => Thiamin monophosphate. 4-Amino-5-hydroxymethyl-2-methylpyrimidine diphosphate + 4-Methyl-5-(2-phosphooxyethyl)thiazole <=> Diphosphate + Thiamin monophosphate (R03223, EC 2.5.1.3). Catalysed by thiamine-phosphate pyrophosphorylase: thiE; hydroxymethylpyrimidine kinase / phosphomethylpyrimidine kinase / thiamine-phosphate diphosphorylase: thiD.
4-Amino-5-hydroxymethyl-2-methylpyrimidine => 4-Amino-2-methyl-5-(phosphooxymethyl)pyrimidine. ATP + 4-Amino-5-hydroxymethyl-2-methylpyrimidine <=> ADP + 4-Amino-2-methyl-5-(phosphooxymethyl)pyrimidine (R03471, EC 2.7.1.49). Catalysed by hydroxymethylpyrimidine kinase / phosphomethylpyrimidine kinase / thiamine-phosphate diphosphorylase: thiD.
5-(2-Hydroxyethyl)-4-methylthiazole => 4-Methyl-5-(2-phosphooxyethyl)thiazole. ATP + 5-(2-Hydroxyethyl)-4-methylthiazole <=> ADP + 4-Methyl-5-(2-phosphooxyethyl)thiazole (R04448, EC 2.7.1.50). Catalysed by hydroxyethylthiazole kinase: thiM (QMQ05_00355).
Enzyme N6-(dihydrolipoyl)lysine <=> Enzyme N6-(lipoyl)lysine. Enzyme N6-(dihydrolipoyl)lysine + NAD+ <=> Enzyme N6-(lipoyl)lysine + NADH + H+ (R07618, EC 1.8.1.4). Catalysed by dihydrolipoyl dehydrogenase: lpdA (QMQ05_10020).
Pyridoxal <=> Pyridoxal phosphate. ATP + Pyridoxal <=> ADP + Pyridoxal phosphate (R00174, EC 2.7.1.35). Catalysed by pyridoxine kinase: thiD (QMQ05_02055).
L-Methionine => S-Adenosyl-L-methionine. Orthophosphate + Diphosphate + S-Adenosyl-L-methionine <=> ATP + L-Methionine + H2O (R00177, EC 2.5.1.6). Catalysed by S-adenosylmethionine synthetase: metK (QMQ05_08370).
Pyridoxine <=> Pyridoxine phosphate. ATP + Pyridoxine <=> ADP + Pyridoxine phosphate (R01909, EC 2.7.1.35). Catalysed by pyridoxine kinase: thiD.

[Modules complete in this genome]
Adenine ribonucleotide biosynthesis, IMP => ADP,ATP (M00049)
Coenzyme A biosynthesis, pantothenate => CoA (M00120)
Lipoic acid biosynthesis, plants and bacteria, octanoyl-ACP => dihydrolipoyl-E2/H (M00881)
Pyridoxal phosphate biosynthesis, R5P + glyceraldehyde-3P + glutamine => pyridoxal-P (M00916)
